# Oxidative phosphorylation - Methanothermobacter sp. KEPCO-1
KEGG pathway metk00190
Organism: Methanothermobacter sp. KEPCO-1 (Prokaryotes > Archaea > Methanobacteriota > Methanothermobacter)
Genes are placed on KEGG's reference pathway by orthology. The organism may not use every step.
Only part of this genome's gene assignments is listed here.
Class: Metabolism > Energy metabolism

[Reactions]
Ubiquinone + NADH + H+ => Ubiquinol + NAD+. Ubiquinone + NADH + H+ + 4 H+ <=> Ubiquinol + NAD+ + 4 H+ (R11945, EC 7.1.1.2). Catalysed by NADH-quinone oxidoreductase subunit E: nuoE (FVF72_03880); NADH-quinone oxidoreductase subunit F: FVF72_03875.

[Other genes on the map]
ahaH (FVF72_06790): V/A-type H+/Na+-transporting ATPase subunit G/H [K02107]
FVF72_06830: V-type ATP synthase subunit D [K02120]
FVF72_06805: V-type ATP synthase subunit E [K02121]

[Modules complete in this genome]
V/A-type ATPase, prokaryotes (M00159)
